Organism: Rattus norvegicus
Category: Metabolic

## Summary
A triglyceride (TG, triacylglycerol, TAG, or triacylglyceride) is an ester derived from glycerol and three fatty acids. Triglycerides are the main constituents of body fat in humans and other animals, as well as vegetable fat. They are also present in the blood to enable the bidirectional transference of adipose fat and blood glucose from the liver, and are a major component of human skin oils (Wikipedia). De novo biosynthesis of triglycerides is also known as the phosphatidic acid pathway, and it is mainly associated with the liver and adipose tissue. All membrane-localized enzymes are coloured dark green in the image. First, dihydroxyacetone phosphate (or glycerone phosphate) from glycolysis is used by the cytosolic enzyme glycerol-3-phosphate dehydrogenase [NAD(+)] to synthesize sn-glycerol 3-phosphate. Second, the mitochondrial outer membrane enzyme glycerol-3-phosphate acyltransferase esterifies an acyl-group to the sn-1 position of sn-glycerol 3-phosphate to form 1-acyl-sn-glycerol 3-phosphate (lysophosphatidic acid or LPA). The next three steps are localized to the endoplasmic reticulum membrane. The enzyme 1-acyl-sn-glycerol-3-phosphate acyltransferase converts LPA into phosphatidic acid (1,2-diacyl-sn-glycerol 3-phosphate) by esterifying an acyl-group to the sn-2 position of the glycerol backbone. Next, magnesium-dependent phosphatidate phosphatase catalyzes the conversion of phosphatidic acid into diacylglycerol. Last, the enzyme diacylglycerol O-acyltransferase synthesizes triacylglycerol from diacylglycerol and a fatty acyl-CoA.

## Proteins
Glycerol-3-phosphate dehydrogenase [NAD(+)] (Gpd1l, D3ZAP9); Glycerol-3-phosphate acyltransferase 2, mitochondrial (Gpat2, D3ZI76); 1-acylglycerol-3-phosphate O-acyltransferase 1; Lipin 2; Diacylglycerol O-acyltransferase 1 (Dgat1, Q9ERM3)

## Metabolites
Coenzyme A; DG(14:1(9Z)/16:0/0:0); Dihydroxyacetone phosphate; Glycerol 3-phosphate; Hydrogen Ion; LPA(14:1(9Z)/0:0); Myristoleoyl-CoA; NAD; NADH; PA(14:1(9Z)/16:0); Palmityl-CoA; Phosphate; TG(14:1(9Z)/16:0/18:3(9Z,12Z,15Z)); Water; alpha-Linolenoyl-CoA

## Reactions and transport
1. NADH + Dihydroxyacetone phosphate + Hydrogen Ion => NAD + Glycerol 3-phosphate; catalysed by Glycerol-3-phosphate dehydrogenase [NAD(+)], cytoplasmic (Gpd1l)
2. Myristoleoyl-CoA + Glycerol 3-phosphate => Coenzyme A + LPA(14:1(9Z)/0:0); catalysed by Glycerol-3-phosphate acyltransferase 2, mitochondrial (Gpat2)
3. Transport: LPA(14:1(9Z)/0:0) [Mitochondrial Outer Membrane] => LPA(14:1(9Z)/0:0) [Endoplasmic Reticulum Membrane]
4. Palmityl-CoA + LPA(14:1(9Z)/0:0) => Coenzyme A + PA(14:1(9Z)/16:0); catalysed by 1-acylglycerol-3-phosphate O-acyltransferase 1
5. Water + PA(14:1(9Z)/16:0) => Phosphate + DG(14:1(9Z)/16:0/0:0); catalysed by Lipin 2
6. alpha-Linolenoyl-CoA + DG(14:1(9Z)/16:0/0:0) => Coenzyme A + TG(14:1(9Z)/16:0/18:3(9Z,12Z,15Z)); catalysed by Diacylglycerol O-acyltransferase (Dgat1)

## Linked pathways
Glycolysis via Dihydroxyacetone phosphate

Pathway: De Novo Triacylglycerol Biosynthesis TG(14:1(9Z)/16:0/18:3(9Z,12Z,15Z)) (SMP0088412, PW089431)